A KEGG organism pathway
Organism: Streptomyces sp. 11-1-2 (Prokaryotes > Bacteria > Actinomycetota > Streptomyces)
Derived from the reference map by orthology, which does not show that the pathway is active here.
Only part of this genome's gene assignments is listed here.

[Reactions]
* Phosphonoacetate => Acetate. Phosphonoacetate + H2O <=> Acetate + Orthophosphate (R00318, EC 3.11.1.2). Catalysed by phosphonoacetate hydrolase: CGL27_00410.
* alpha-D-Ribose 1-methylphosphonate 5-triphosphate => alpha-D-Ribose 1-methylphosphonate 5-phosphate. alpha-D-Ribose 1-methylphosphonate 5-triphosphate + H2O <=> alpha-D-Ribose 1-methylphosphonate 5-phosphate + Diphosphate (R10186, EC 3.6.1.63). Catalysed by alpha-D-ribose 1-methylphosphonate 5-triphosphate diphosphatase: CGL27_02550.

This pathway is Phosphonate and phosphinate metabolism - Streptomyces sp. 11-1-2.
KEGG pathway strq00440
Class: Metabolism > Metabolism of other amino acids
